Cardiolipin Biosynthesis CL(18:0/18:1(9Z)/14:0/20:5(5Z,8Z,11Z,14Z,17Z)) (SMP0212480)

Organism: Homo sapiens
Category: Metabolite Pathway / Metabolic

Summary:
Cardiolipin (CL) is an important component of the inner mitochondrial membrane where it constitutes about 20% of the total lipid composition. It is essential for the optimal function of numerous enzymes that are involved in mitochondrial energy metabolism (Wikipedia). Cardiolipin biosynthesis occurs mainly in the mitochondria, but there also exists an alternative synthesis route for CDP-diacylglycerol that takes place in the endoplasmic reticulum. This second route may supplement this pathway. All membrane-localized enzymes are coloured dark green in the image. First, dihydroxyacetone phosphate (or glycerone phosphate) from glycolysis is used by the cytosolic enzyme glycerol-3-phosphate dehydrogenase [NAD(+)] to synthesize sn-glycerol 3-phosphate. Second, the mitochondrial outer membrane enzyme glycerol-3-phosphate acyltransferase esterifies an acyl-group to the sn-1 position of sn-glycerol 3-phosphate to form 1-acyl-sn-glycerol 3-phosphate (lysophosphatidic acid or LPA). Third, the enzyme 1-acyl-sn-glycerol-3-phosphate acyltransferase converts LPA into phosphatidic acid (PA or 1,2-diacyl-sn-glycerol 3-phosphate) by esterifying an acyl-group to the sn-2 position of the glycerol backbone. PA is then transferred to the inner mitochondrial membrane to continue cardiolipin synthesis. Fourth, magnesium-dependent phosphatidate cytidylyltransferase catalyzes the conversion of PA into CDP-diacylglycerol. Fifth, CDP-diacylglycerol--glycerol-3-phosphate 3-phosphatidyltransferase synthesizes phosphatidylglycerophosphate (PGP). Sixth, phosphatidylglycerophosphatase and protein-tyrosine phosphatase dephosphorylates PGP to form phosphatidylglycerol (PG). Last, cardiolipin synthase catalyzes the synthesis of cardiolipin by transferring a phosphatidyl group from a second CDP-diacylglycerol to PG. It requires a divalent metal cation cofactor.

Proteins:
Glycerol-3-phosphate dehydrogenase [NAD(+)], cytoplasmic (GPD1, P21695); 1-Acyl-sn-glycerol-3-phosphate acyltransferase epsilon (AGPAT5, Q9NUQ2); Phosphatidate cytidylyltransferase 2 (CDS2, O95674); CDP-diacylglycerol--glycerol-3-phosphate 3-phosphatidyltransferase, mitochondrial (PGS1, Q32NB8); Phosphatidylglycerophosphatase and protein-tyrosine phosphatase 1 (PTPMT1, Q8WUK0); Cardiolipin synthase (CRLS1, Q9UJA2); Glycerol-3-phosphate acyltransferase

Genes in the diagram:
GPAM

Metabolites:
CDP-DG(14:0/20:5(5Z,8Z,11Z,14Z,17Z)); CDP-DG(18:0/18:1(9Z)); Coenzyme A; Cytidine monophosphate; Cytidine triphosphate; Dihydroxyacetone phosphate; Glycerol 3-phosphate; Heptadecanoyl-CoA; Hydrogen Ion; LysoPA(18:0/0:0); NAD; NADH; Oleoyl-CoA; PA(18:0/18:1(9Z)); PG(16:0/16:0); PGP(18:0/18:1(9Z)); Phosphate; Pyrophosphate; Water

Reactions among these elements:
1. Dihydroxyacetone phosphate + NADH => Glycerol 3-phosphate + NAD; enzyme: Glycerol-3-phosphate dehydrogenase [NAD(+)], cytoplasmic (GPD1)
2. LysoPA(18:0/0:0) + Oleoyl-CoA => PA(18:0/18:1(9Z)) + Coenzyme A; enzyme: 1-Acyl-sn-glycerol-3-phosphate acyltransferase epsilon (AGPAT5)
3. Cytidine triphosphate + PA(18:0/18:1(9Z)) => Pyrophosphate + CDP-DG(18:0/18:1(9Z)); enzyme: Phosphatidate cytidylyltransferase 2 (CDS2)
4. CDP-DG(18:0/18:1(9Z)) + Glycerol 3-phosphate => PGP(18:0/18:1(9Z)) + Cytidine monophosphate; enzyme: CDP-diacylglycerol--glycerol-3-phosphate 3-phosphatidyltransferase, mitochondrial (PGS1)

References:
PMID 16678169, PMID 21173190, PMID 22409430, PMID 16460752, PMID 24549054, PMID 7772607, PMID 14702039, PMID 17974005